Cardiolipin Biosynthesis CL(i-12:0/i-13:0/15:0/21:0) (SMP0557159)

Organism: Bos taurus
Category: Metabolite Pathway / Metabolic
Propagated by homology from SMP0380657

Summary:
Cardiolipin (CL) is an important component of the inner mitochondrial membrane where it constitutes about 20% of the total lipid composition. It is essential for the optimal function of numerous enzymes that are involved in mitochondrial energy metabolism (Wikipedia). Cardiolipin biosynthesis occurs mainly in the mitochondria, but there also exists an alternative synthesis route for CDP-diacylglycerol that takes place in the endoplasmic reticulum. This second route may supplement this pathway. All membrane-localized enzymes are coloured dark green in the image. First, dihydroxyacetone phosphate (or glycerone phosphate) from glycolysis is used by the cytosolic enzyme glycerol-3-phosphate dehydrogenase [NAD(+)] to synthesize sn-glycerol 3-phosphate. Second, the mitochondrial outer membrane enzyme glycerol-3-phosphate acyltransferase esterifies an acyl-group to the sn-1 position of sn-glycerol 3-phosphate to form 1-acyl-sn-glycerol 3-phosphate (lysophosphatidic acid or LPA). Third, the enzyme 1-acyl-sn-glycerol-3-phosphate acyltransferase converts LPA into phosphatidic acid (PA or 1,2-diacyl-sn-glycerol 3-phosphate) by esterifying an acyl-group to the sn-2 position of the glycerol backbone. PA is then transferred to the inner mitochondrial membrane to continue cardiolipin synthesis. Fourth, magnesium-dependent phosphatidate cytidylyltransferase catalyzes the conversion of PA into CDP-diacylglycerol. Fifth, CDP-diacylglycerol--glycerol-3-phosphate 3-phosphatidyltransferase synthesizes phosphatidylglycerophosphate (PGP). Sixth, phosphatidylglycerophosphatase and protein-tyrosine phosphatase dephosphorylates PGP to form phosphatidylglycerol (PG). Last, cardiolipin synthase catalyzes the synthesis of cardiolipin by transferring a phosphatidyl group from a second CDP-diacylglycerol to PG. It requires a divalent metal cation cofactor.

Reactions among these elements:
1. Dihydroxyacetone phosphate + NADH => Glycerol 3-phosphate + NAD; catalyst: Glycerol-3-phosphate dehydrogenase [NAD(+)], cytoplasmic (GPD1)
2. Isododecanoyl-CoA + Glycerol 3-phosphate => Coenzyme A + LysoPA(i-12:0/0:0); catalyst: Glycerol-3-phosphate acyltransferase
3. LysoPA(i-12:0/0:0) + Isotridecanoyl-CoA => PA(i-12:0/i-13:0) + Coenzyme A; catalyst: 1-Acyl-sn-glycerol-3-phosphate acyltransferase epsilon
4. Cytidine triphosphate + PA(i-12:0/i-13:0) => Pyrophosphate + CDP-DG(i-12:0/i-13:0); catalyst: Phosphatidate cytidylyltransferase 2
5. CDP-DG(i-12:0/i-13:0) + Glycerol 3-phosphate => PGP(i-12:0/i-13:0) + Cytidine monophosphate; catalyst: CDP-diacylglycerol--glycerol-3-phosphate 3-phosphatidyltransferase, mitochondrial

Proteins:
Glycerol-3-phosphate dehydrogenase [NAD(+)], cytoplasmic (GPD1, Q5EA88); Glycerol-3-phosphate dehydrogenase [NAD(+)], cytoplasmic (GPD1, Q2HJE6); Phosphatidate cytidylyltransferase 2 (CDS2, A0JNC1); CDP-diacylglycerol--glycerol-3-phosphate 3-phosphatidyltransferase, mitochondrial (PGS1, Q2KJ28); Glycerol-3-phosphate acyltransferase; 1-Acyl-sn-glycerol-3-phosphate acyltransferase epsilon; Phosphatidylglycerophosphatase and protein-tyrosine phosphatase 1; Cardiolipin synthase

Genes in the diagram:
GPAM, AGPAT4, PTPMT1, CRLS1

Metabolites:
CDP-DG(i-12:0/i-13:0); Coenzyme A; Cytidine monophosphate; Cytidine triphosphate; Dihydroxyacetone phosphate; Glycerol 3-phosphate; Hydrogen Ion; Isododecanoyl-CoA; Isotridecanoyl-CoA; LysoPA(i-12:0/0:0); NAD; NADH; PA(i-12:0/i-13:0); PG(16:0/16:0); PGP(i-12:0/i-13:0); Phosphate; Pyrophosphate; Water

References:
PMID 16305752, PMID 16276094, PMID 19393038